Aminobenzoate degradation in Paraeggerthella hongkongensis
Subsystem of 230658.4 (emmamglass/ProbioticsAndWomensHealth), a genome-scale metabolic model of Paraeggerthella hongkongensis. It holds 6 reactions and 10 genes.
The model file names no subsystems; reactions are grouped by the subsystem or pathway that their identifiers have in BiGG, VMH, KEGG or MetaCyc, so a group may be only a fragment of its pathway.
The model names genes by KEGG entries, such as lagg:B0E33_10030. These are probably homologs, not this organism's own genes.

- Benzamide + H2O → Benzoate + NH3 in the cytosol. Acylamide aminohydrolase (EC 3.5.1.4), encoded by lagg:B0E33_10030 or ele:Elen_2995 or sub:SUB1353 or fbt:D770_25305 or ele:Elen_2928.
- 4-Hydroxy-5-methoxy-1,3-benzenedicarboxylate + H+ → Vanillate + CO2 in the cytosol. 5-carboxyvanillate 5-carboxy-lyase (vanillate-forming), encoded by rdi:CMV14_14525.
- Vanillin + H2O + NAD ⇌ NADH + 2 H+ + Vanillate in the cytosol. vanillin:NAD oxidoreductase (EC 1.2.1.67), encoded by phr:C6569_00880.
- Benzoyl phosphate + H2O → Phosphate + H+ + Benzoate in the cytosol. Benzoyl phosphate phosphohydrolase (EC 3.6.1.7), encoded by phy:AJ81_00470.
- 4-Nitrophenyl phosphate + H2O ⇌ Phosphate + PNP in the cytosol. 4-Nitrophenylphosphatase (EC 3.1.3.1, 3.1.3.2, 3.1.3.41), encoded by brs:S23_45840.
- PNP + O2 + NADH + H+ ⇌ 4-Nitrocatechol + H2O + NAD in the cytosol. 4-nitrophenol,NADH:oxygen oxidoreductase (2-hydroxylating) (EC 1.14.13.29), encoded by mih:BJP65_03160.